Path2Models BMID000000140233: Histidine metabolism
Organism: Thauera sp. (strain MZ1T)
11 reactions and 25 genes.
The model assigns no subsystems; reactions are grouped by the KEGG pathway of their KEGG reaction, so a group may be only a fragment of its pathway. Arrows are two-way because the pipeline did not curate directions.

1. 1-(5-phospho-D-ribosyl)-ATP:diphosphate phospho-alpha-D-ribosyl-transferase, EC 2.4.2.17
   ATP + 5-phosphoribosyl diphosphate <-> diphosphate(3-) + 1-(5-phospho-D-ribosyl)-ATP  (intracellular)
   Genes: Tmz1t_0899 or Tmz1t_3380 or MetaCyc_GHEJ_3340_MONOMER or MetaCyc_GHEJ_906_MONOMER

2. Phosphoribosyl-ATP pyrophosphohydrolase, EC 3.6.1.31
   H(+) + diphosphate(3-) + 1-(5-phosphoribosyl)-5'-AMP <-> 1-(5-phospho-D-ribosyl)-ATP + H2O  (intracellular)
   Genes: Tmz1t_0911 or MetaCyc_GHEJ_918_MONOMER

3. 5-Amino-2-oxopentanoate:2-oxoglutarate aminotransferase, EC 2.6.1.9
   3-(imidazol-4-yl)-2-oxopropyl phosphate(2-) + L-glutamate <-> L-histidinol phosphate(1-) + 2-oxoglutarate  (intracellular)
   Genes: Tmz1t_0905 or Tmz1t_3038 or MetaCyc_GHEJ_912_MONOMER or MetaCyc_GHEJ_2979_MONOMER

4. L-Histidinol-phosphate phosphohydrolase, EC 3.1.3.15
   L-histidinol(1+) + phosphate <-> L-histidinol phosphate(1-) + H2O  (intracellular)
   Genes: MetaCyc_GHEJ_913_MONOMER

5. D-erythro-1-(Imidazol-4-yl)glycerol 3-phosphate hydro-lyase, EC 4.2.1.19
   3-(imidazol-4-yl)-2-oxopropyl phosphate(2-) + H2O <-> D-erythro-1-(imidazol-4-yl)glycerol 3-phosphate(2-)  (intracellular)
   Genes: Tmz1t_0906 or MetaCyc_GHEJ_913_MONOMER

6. R04558, EC 2.4.2.-, 4.1.3.-
   H(+) + D-erythro-1-(imidazol-4-yl)glycerol 3-phosphate(2-) + 5-amino-1-(5-phospho-D-ribosyl)imidazole-4-carboxamide(2-) + L-glutamate <-> 5-[(5-phospho-1-deoxy-D-ribulos-1-ylimino)methylamino]-1-(5-phospho-D-ribosyl)imidazole-4-carboxamide + L-glutamine zwitterion  (intracellular)
   Genes: Tmz1t_0909 or Tmz1t_0907 or MetaCyc_GHEJ_914_MONOMER

7. N-(5'-Phospho-D-ribosylformimino)-5-amino-1- (5''-phospho-D-ribosyl)-4-imidazolecarboxamide ketol-isomerase, EC 5.3.1.16
   1-(5-phospho-D-ribosyl)-5-[(5-phospho-D-ribosylamino)methylideneamino]imidazole-4-carboxamide(4-) <-> 5-[(5-phospho-1-deoxy-D-ribulos-1-ylimino)methylamino]-1-(5-phospho-D-ribosyl)imidazole-4-carboxamide  (intracellular)
   Genes: Tmz1t_0908 or MetaCyc_GHEJ_915_MONOMER or MetaCyc_GHEJ_916_MONOMER

8. 1-(5-phospho-D-ribosyl)-AMP 1,6-hydrolase, EC 3.5.4.19
   1-(5-phospho-D-ribosyl)-5-[(5-phospho-D-ribosylamino)methylideneamino]imidazole-4-carboxamide(4-) <-> 1-(5-phosphoribosyl)-5'-AMP + H2O  (intracellular)
   Genes: Tmz1t_0910 or MetaCyc_GHEJ_917_MONOMER

9. Imidazole acetaldehyde:NAD+ oxidoreductase, EC 1.2.1.3
   2 H(+) + NADH(2-) + imidazole-4-acetate <-> imidazole-4-acetaldehyde + H2O + NAD(+)  (intracellular)
   Genes: Tmz1t_2872 or Tmz1t_3946 or MetaCyc_GHEJ_2810_MONOMER

10. L-histidinal:NAD+ oxidoreductase, EC 1.1.1.23
   H2O + L-histidinal + NAD(+) <-> 2 H(+) + NADH(2-) + L-histidine zwitterion  (intracellular)
   Genes: Tmz1t_0900 or MetaCyc_GHEJ_907_MONOMER

11. L-Histidinol:NAD+ oxidoreductase, EC 1.1.1.23
   H(+) + NADH(2-) + L-histidinal <-> L-histidinol(1+) + NAD(+)  (intracellular)
   Genes: Tmz1t_0900 or MetaCyc_GHEJ_907_MONOMER